# Cardiolipin Biosynthesis CL(a-13:0/i-12:0/i-24:0/i-18:0)[rac] (SMP0430950)

Organism: Mus musculus
Category: Metabolite Pathway / Metabolic

## Summary
Cardiolipin (CL) is an important component of the inner mitochondrial membrane where it constitutes about 20% of the total lipid composition. It is essential for the optimal function of numerous enzymes that are involved in mitochondrial energy metabolism (Wikipedia). Cardiolipin biosynthesis occurs mainly in the mitochondria, but there also exists an alternative synthesis route for CDP-diacylglycerol that takes place in the endoplasmic reticulum. This second route may supplement this pathway. All membrane-localized enzymes are coloured dark green in the image. First, dihydroxyacetone phosphate (or glycerone phosphate) from glycolysis is used by the cytosolic enzyme glycerol-3-phosphate dehydrogenase [NAD(+)] to synthesize sn-glycerol 3-phosphate. Second, the mitochondrial outer membrane enzyme glycerol-3-phosphate acyltransferase esterifies an acyl-group to the sn-1 position of sn-glycerol 3-phosphate to form 1-acyl-sn-glycerol 3-phosphate (lysophosphatidic acid or LPA). Third, the enzyme 1-acyl-sn-glycerol-3-phosphate acyltransferase converts LPA into phosphatidic acid (PA or 1,2-diacyl-sn-glycerol 3-phosphate) by esterifying an acyl-group to the sn-2 position of the glycerol backbone. PA is then transferred to the inner mitochondrial membrane to continue cardiolipin synthesis. Fourth, magnesium-dependent phosphatidate cytidylyltransferase catalyzes the conversion of PA into CDP-diacylglycerol. Fifth, CDP-diacylglycerol--glycerol-3-phosphate 3-phosphatidyltransferase synthesizes phosphatidylglycerophosphate (PGP). Sixth, phosphatidylglycerophosphatase and protein-tyrosine phosphatase dephosphorylates PGP to form phosphatidylglycerol (PG). Last, cardiolipin synthase catalyzes the synthesis of cardiolipin by transferring a phosphatidyl group from a second CDP-diacylglycerol to PG. It requires a divalent metal cation cofactor.

## References
PMID 3027100, PMID 3755721, PMID 3015943, PMID 1721057, PMID 16682971, PMID 16141072